Keratan sulfate degradation in Homo sapiens
Subsystem of model_modified (SysBioChalmers/EnzymeConstrained_humanModels), a genome-scale metabolic model of Homo sapiens. It holds 76 reactions and 13 genes.

reaction | equation | compartment | EC | gene rule | PMID
HMR_7373 | H2O + keratan sulfate I -> 6-deoxy-L-galactose + keratan sulfate I, degradation product 1 | extracellular | 3.2.1.51 | FUCA2 or FUCA1 | -
HMR_7375 | H2O + keratan sulfate I -> 6-deoxy-L-galactose + keratan sulfate I, degradation product 1 | lysosome | 3.2.1.51 | FUCA2 or FUCA1 | -
HMR_7376 | H2O + keratan sulfate I, degradation product 1 -> L-asparagine + keratan sulfate I, degradation product 2 | lysosome | 3.5.1.26 | AGA | -
HMR_7377 | H2O + keratan sulfate I, degradation product 2 -> keratan sulfate I, degradation product 3 + N-acetylglucosamine | lysosome | 3.2.1.96 | ENGASE | -
HMR_7378 | H2O + keratan sulfate I, degradation product 3 -> keratan sulfate I, degradation product 4 + N-acetylneuraminate | lysosome | 3.1.6.4, 3.2.1.18, 3.2.1.23, 3.4.16.5 | CTSA and GALNS and GLB1 and NEU1 | -
HMR_7379 | H2O + keratan sulfate I, degradation product 4 -> H+ + keratan sulfate I, degradation product 5 + sulfate | lysosome | 3.1.6.4, 3.2.1.18, 3.2.1.23, 3.4.16.5 | CTSA and GALNS and GLB1 and NEU1 | -
HMR_7380 | 2 H2O + keratan sulfate I, degradation product 5 -> 2 galactose + keratan sulfate I, degradation product 6 | lysosome | 3.1.6.4, 3.2.1.18, 3.2.1.23, 3.4.16.5 | CTSA and GALNS and GLB1 and NEU1 | -
HMR_7381 | H2O + keratan sulfate I, degradation product 6 -> H+ + keratan sulfate I, degradation product 7 + sulfate | lysosome | 3.1.6.14 | GNS | -
HMR_7383 | 2 H2O + keratan sulfate I, degradation product 7 -> keratan sulfate I, degradation product 8 + 2 N-acetylglucosamine | lysosome | 3.2.1.52 | HEXB or HEXD or HEXA | -
HMR_7384 | H2O + keratan sulfate I, degradation product 8 -> galactose + keratan sulfate I, degradation product 9 | lysosome | 3.1.6.4, 3.2.1.18, 3.2.1.23, 3.4.16.5 | CTSA and GALNS and GLB1 and NEU1 | -
HMR_7385 | H2O + keratan sulfate I, degradation product 9 -> H+ + keratan sulfate I, degradation product 10 + sulfate | lysosome | 3.1.6.14 | GNS | -
HMR_7386 | H2O + keratan sulfate I, degradation product 10 -> keratan sulfate I, degradation product 11 + N-acetylglucosamine | lysosome | 3.2.1.52 | HEXB or HEXD or HEXA | -
HMR_7388 | H2O + keratan sulfate I, degradation product 11 -> galactose + keratan sulfate I, degradation product 12 | lysosome | 3.1.6.4, 3.2.1.18, 3.2.1.23, 3.4.16.5 | CTSA and GALNS and GLB1 and NEU1 | -
HMR_7389 | H2O + keratan sulfate I, degradation product 12 -> H+ + keratan sulfate I, degradation product 13 + sulfate | lysosome | 3.1.6.14 | GNS | -
HMR_7390 | H2O + keratan sulfate I, degradation product 13 -> keratan sulfate I, degradation product 14 + N-acetylglucosamine | lysosome | 3.2.1.52 | HEXB or HEXD or HEXA | -
HMR_7392 | H2O + keratan sulfate I, degradation product 14 -> galactose + keratan sulfate I, degradation product 15 | lysosome | 3.1.6.4, 3.2.1.18, 3.2.1.23, 3.4.16.5 | CTSA and GALNS and GLB1 and NEU1 | -
HMR_7393 | H2O + keratan sulfate I, degradation product 15 -> H+ + keratan sulfate I, degradation product 16 + sulfate | lysosome | 3.1.6.14 | GNS | -
HMR_7394 | H2O + keratan sulfate I, degradation product 16 -> keratan sulfate I, degradation product 17 + N-acetylglucosamine | lysosome | 3.2.1.52 | HEXB or HEXD or HEXA | -
HMR_7396 | H2O + keratan sulfate I, degradation product 17 -> galactose + keratan sulfate I, degradation product 18 | lysosome | 3.1.6.4, 3.2.1.18, 3.2.1.23, 3.4.16.5 | CTSA and GALNS and GLB1 and NEU1 | -
HMR_7397 | H2O + keratan sulfate I, degradation product 18 -> H+ + keratan sulfate I, degradation product 19 + sulfate | lysosome | 3.1.6.14 | GNS | -
HMR_7399 | H2O + keratan sulfate I, degradation product 19 -> keratan sulfate I, degradation product 20 + N-acetylglucosamine | lysosome | 3.2.1.52 | HEXB or HEXD or HEXA | -
HMR_7400 | H2O + keratan sulfate I, degradation product 20 -> galactose + keratan sulfate I, degradation product 21 | lysosome | 3.1.6.4, 3.2.1.18, 3.2.1.23, 3.4.16.5 | CTSA and GALNS and GLB1 and NEU1 | -
HMR_7401 | H2O + keratan sulfate I, degradation product 21 -> H+ + keratan sulfate I, degradation product 22 + sulfate | lysosome | 3.1.6.14 | GNS | -
HMR_7402 | H2O + keratan sulfate I, degradation product 22 -> keratan sulfate I, degradation product 23 + N-acetylglucosamine | lysosome | 3.2.1.52 | HEXB or HEXD or HEXA | -
HMR_7404 | H2O + keratan sulfate I, degradation product 23 -> galactose + keratan sulfate I, degradation product 24 | lysosome | 3.1.6.4, 3.2.1.18, 3.2.1.23, 3.4.16.5 | CTSA and GALNS and GLB1 and NEU1 | -
HMR_7405 | H2O + keratan sulfate I, degradation product 24 -> H+ + keratan sulfate I, degradation product 25 + sulfate | lysosome | 3.1.6.14 | GNS | -
HMR_7406 | H2O + keratan sulfate I, degradation product 25 -> keratan sulfate I, degradation product 26 + N-acetylglucosamine | lysosome | 3.2.1.52 | HEXB or HEXD or HEXA | -
HMR_7408 | H2O + keratan sulfate I, degradation product 26 -> galactose + keratan sulfate I, degradation product 27 | lysosome | 3.1.6.4, 3.2.1.18, 3.2.1.23, 3.4.16.5 | CTSA and GALNS and GLB1 and NEU1 | -
HMR_7409 | H2O + keratan sulfate I, degradation product 27 -> H+ + keratan sulfate I, degradation product 28 + sulfate | lysosome | 3.1.6.14 | GNS | -
HMR_7410 | H2O + keratan sulfate I, degradation product 28 -> keratan sulfate I, degradation product 29 + N-acetylglucosamine | lysosome | 3.2.1.52 | HEXB or HEXD or HEXA | -
HMR_7412 | H2O + keratan sulfate I, degradation product 29 -> galactose + keratan sulfate I, degradation product 30 | lysosome | 3.1.6.4, 3.2.1.18, 3.2.1.23, 3.4.16.5 | CTSA and GALNS and GLB1 and NEU1 | -
HMR_7413 | H2O + keratan sulfate I, degradation product 30 -> H+ + keratan sulfate I, degradation product 31 + sulfate | lysosome | 3.1.6.14 | GNS | -
HMR_7414 | H2O + keratan sulfate I, degradation product 31 -> keratan sulfate I, degradation product 32 + N-acetylglucosamine | lysosome | 3.2.1.52 | HEXB or HEXD or HEXA | -
HMR_7416 | H2O + keratan sulfate I, degradation product 32 -> galactose + keratan sulfate I, degradation product 33 | lysosome | 3.1.6.4, 3.2.1.18, 3.2.1.23, 3.4.16.5 | CTSA and GALNS and GLB1 and NEU1 | -
HMR_7417 | H2O + keratan sulfate I, degradation product 33 -> H+ + keratan sulfate I, degradation product 34 + sulfate | lysosome | 3.1.6.14 | GNS | -
HMR_7419 | H2O + keratan sulfate I, degradation product 34 -> keratan sulfate I, degradation product 35 + N-acetylglucosamine | lysosome | 3.2.1.52 | HEXB or HEXD or HEXA | -
HMR_7420 | H2O + keratan sulfate I, degradation product 35 -> galactose + keratan sulfate I, degradation product 36 | lysosome | 3.1.6.4, 3.2.1.18, 3.2.1.23, 3.4.16.5 | CTSA and GALNS and GLB1 and NEU1 | -
HMR_7421 | H2O + keratan sulfate I, degradation product 36 -> H+ + keratan sulfate I, degradation product 37 + sulfate | lysosome | 3.1.6.14 | GNS | -
HMR_7422 | H2O + keratan sulfate I, degradation product 37 -> keratan sulfate I, degradation product 38 + N-acetylglucosamine | lysosome | 3.2.1.52 | HEXB or HEXD or HEXA | -
HMR_7424 | H2O + keratan sulfate I, degradation product 38 -> galactose + keratan sulfate I, degradation product 39 | lysosome | 3.1.6.4, 3.2.1.18, 3.2.1.23, 3.4.16.5 | CTSA and GALNS and GLB1 and NEU1 | -
HMR_7425 | H2O + keratan sulfate I, degradation product 39 -> keratan sulfate I, degradation product 40 + N-acetylglucosamine | lysosome | 3.2.1.52 | HEXB or HEXD or HEXA | -
HMR_7426 | H2O + keratan sulfate I, degradation product 40 -> galactose + keratan sulfate I, degradation product 41 | lysosome | 3.1.6.4, 3.2.1.18, 3.2.1.23, 3.4.16.5 | CTSA and GALNS and GLB1 and NEU1 | -
HMR_7427 | H2O + keratan sulfate I, degradation product 41 -> (alpha-D-mannosyl)2-beta-D-mannosyl-N-acetylglucosamine + N-acetylglucosamine | lysosome | 3.2.1.52 | HEXB or HEXD or HEXA | -
HMR_7423 | 2 H2O + keratan sulfate I, degradation product 36 -> H+ + keratan sulfate I, degradation product 38 + N-acetylglucosamine + sulfate | lysosome | 3.2.1.52 | HEXB or HEXD or HEXA | -
HMR_7418 | 2 H2O + keratan sulfate I, degradation product 33 -> H+ + keratan sulfate I, degradation product 35 + N-acetylglucosamine + sulfate | lysosome | 3.2.1.52 | HEXB or HEXD or HEXA | -
HMR_7415 | 2 H2O + keratan sulfate I, degradation product 30 -> H+ + keratan sulfate I, degradation product 32 + N-acetylglucosamine + sulfate | lysosome | 3.2.1.52 | HEXB or HEXD or HEXA | -
HMR_7411 | 2 H2O + keratan sulfate I, degradation product 27 -> H+ + keratan sulfate I, degradation product 29 + N-acetylglucosamine + sulfate | lysosome | 3.2.1.52 | HEXB or HEXD or HEXA | -
HMR_7407 | 2 H2O + keratan sulfate I, degradation product 24 -> H+ + keratan sulfate I, degradation product 26 + N-acetylglucosamine + sulfate | lysosome | 3.2.1.52 | HEXB or HEXD or HEXA | -
HMR_7403 | 2 H2O + keratan sulfate I, degradation product 21 -> H+ + keratan sulfate I, degradation product 23 + N-acetylglucosamine + sulfate | lysosome | 3.2.1.52 | HEXB or HEXD or HEXA | -
HMR_7398 | 2 H2O + keratan sulfate I, degradation product 18 -> H+ + keratan sulfate I, degradation product 20 + N-acetylglucosamine + sulfate | lysosome | 3.2.1.52 | HEXB or HEXD or HEXA | -
HMR_7395 | 2 H2O + keratan sulfate I, degradation product 15 -> H+ + keratan sulfate I, degradation product 17 + N-acetylglucosamine + sulfate | lysosome | 3.2.1.52 | HEXB or HEXD or HEXA | -
HMR_7391 | 2 H2O + keratan sulfate I, degradation product 12 -> H+ + keratan sulfate I, degradation product 14 + N-acetylglucosamine + sulfate | lysosome | 3.2.1.52 | HEXB or HEXD or HEXA | -
HMR_7387 | 2 H2O + keratan sulfate I, degradation product 9 -> H+ + keratan sulfate I, degradation product 11 + N-acetylglucosamine + sulfate | lysosome | 3.2.1.52 | HEXB or HEXD or HEXA | -
HMR_7382 | 3 H2O + keratan sulfate I, degradation product 6 -> H+ + keratan sulfate I, degradation product 8 + 2 N-acetylglucosamine + sulfate | lysosome | 3.2.1.52 | HEXB or HEXD or HEXA | -
HMR_7455 | H2O + keratan sulfate II (core 2-linked) -> keratan sulfate II (core 2-linked), degradation product 1 + N-acetylneuraminate | lysosome | 3.1.6.4, 3.2.1.18, 3.2.1.23, 3.4.16.5 | CTSA and GALNS and GLB1 and NEU1 | -
HMR_7456 | H2O + keratan sulfate II (core 2-linked), degradation product 1 -> H+ + keratan sulfate II (core 2-linked), degradation product 2 + sulfate | lysosome | 3.1.6.4, 3.2.1.18, 3.2.1.23, 3.4.16.5 | CTSA and GALNS and GLB1 and NEU1 | -
HMR_7457 | 2 H2O + keratan sulfate II (core 2-linked), degradation product 2 -> 2 galactose + keratan sulfate II (core 2-linked), degradation product 3 | lysosome | 3.1.6.4, 3.2.1.18, 3.2.1.23, 3.4.16.5 | CTSA and GALNS and GLB1 and NEU1 | -
HMR_7458 | H2O + keratan sulfate II (core 2-linked), degradation product 3 -> H+ + keratan sulfate II (core 2-linked), degradation product 4 + sulfate | lysosome | 3.1.6.14 | GNS | -
HMR_7460 | H2O + keratan sulfate II (core 2-linked), degradation product 4 -> keratan sulfate II (core 2-linked), degradation product 5 + N-acetylglucosamine | lysosome | 3.2.1.52 | HEXB or HEXD or HEXA | -
HMR_7461 | H2O + keratan sulfate II (core 2-linked), degradation product 5 -> galactose + keratan sulfate II (core 2-linked), degradation product 6 | lysosome | 3.1.6.4, 3.2.1.18, 3.2.1.23, 3.4.16.5 | CTSA and GALNS and GLB1 and NEU1 | -
HMR_7462 | 2 H2O + keratan sulfate II (core 2-linked), degradation product 6 -> H+ + keratan sulfate II (core 2-linked), degradation product 8 + N-acetylglucosamine + sulfate | lysosome | 3.2.1.52 | HEXB or HEXD or HEXA | -
HMR_7465 | H2O + keratan sulfate II (core 2-linked), degradation product 8 -> galactose + keratan sulfate II (core 2-linked), degradation product 9 | lysosome | 3.1.6.4, 3.2.1.18, 3.2.1.23, 3.4.16.5 | CTSA and GALNS and GLB1 and NEU1 | -
HMR_7466 | H2O + keratan sulfate II (core 2-linked), degradation product 9 -> F1alpha + N-acetylglucosamine | lysosome | 3.2.1.52 | HEXB or HEXD or HEXA | -
HMR_7467 | F1alpha + H2O -> core 6 + galactose | lysosome | 3.1.6.4, 3.2.1.18, 3.2.1.23, 3.4.16.5 | CTSA and GALNS and GLB1 and NEU1 | -
HMR_7468 | core 6 + H2O -> N-acetylglucosamine + Tn-antigen | lysosome | - | - | -
HMR_7469: Alpha-N-Acetylgalactosaminidase | H+ + Tn-antigen + UDP -> L-serine + UDP-N-acetyl-D-galactosamine | lysosome | 3.2.1.49 | NAGA | -
NAGA2ly: N-Acetylgalactosaminidase, Alpha- | H+ + Tn-antigen + UDP -> UDP-N-acetyl-D-galactosamine + Protein-Linked Serine Or Threonine Residue (O-Glycosylation Site) | lysosome | 3.2.1.49 | NAGA | 2174888, 2551294
HMR_7463 | H2O + keratan sulfate II (core 2-linked), degradation product 6 -> H+ + keratan sulfate II (core 2-linked), degradation product 7 + sulfate | lysosome | 3.1.6.14 | GNS | -
HMR_7464 | H2O + keratan sulfate II (core 2-linked), degradation product 7 -> keratan sulfate II (core 2-linked), degradation product 8 + N-acetylglucosamine | lysosome | 3.2.1.52 | HEXB or HEXD or HEXA | -
HMR_7459 | 2 H2O + keratan sulfate II (core 2-linked), degradation product 3 -> H+ + keratan sulfate II (core 2-linked), degradation product 5 + N-acetylglucosamine + sulfate | lysosome | 3.2.1.52 | HEXB or HEXD or HEXA | -
HMR_7484 | H2O + keratan sulfate II (core 4-linked) -> keratan sulfate II (core 4-linked), degradation product 1 + N-acetylneuraminate | lysosome | 3.1.6.4, 3.2.1.18, 3.2.1.23, 3.4.16.5 | CTSA and GALNS and GLB1 and NEU1 | -
HMR_7485 | H2O + keratan sulfate II (core 4-linked), degradation product 1 -> H+ + keratan sulfate II (core 4-linked), degradation product 2 + sulfate | lysosome | 3.1.6.4, 3.2.1.18, 3.2.1.23, 3.4.16.5 | CTSA and GALNS and GLB1 and NEU1 | -
HMR_7486 | 2 H2O + keratan sulfate II (core 4-linked), degradation product 2 -> 2 galactose + keratan sulfate II (core 4-linked), degradation product 3 | lysosome | 3.1.6.4, 3.2.1.18, 3.2.1.23, 3.4.16.5 | CTSA and GALNS and GLB1 and NEU1 | -
HMR_7487 | H2O + keratan sulfate II (core 4-linked), degradation product 3 -> H+ + keratan sulfate II (core 4-linked), degradation product 4 + sulfate | lysosome | 3.1.6.14 | GNS | -
HMR_7489 | 2 H2O + keratan sulfate II (core 4-linked), degradation product 4 -> keratan sulfate II (core 2-linked), degradation product 5 + 2 N-acetylglucosamine | lysosome | 3.2.1.52 | HEXB or HEXD or HEXA | -
HMR_7488 | 3 H2O + keratan sulfate II (core 4-linked), degradation product 3 -> H+ + keratan sulfate II (core 2-linked), degradation product 5 + 2 N-acetylglucosamine + sulfate | lysosome | 3.2.1.52 | HEXB or HEXD or HEXA | -